One subsystem of Achromobacter xylosoxidans EHD_G1410 (cristalzucsd/Achromobacter_xylosoxidans), a genome-scale metabolic model of Achromobacter xylosoxidans: 159 reactions and 32 genes (part 1 of 2).
The model file names no subsystems; reactions are grouped by the subsystem or pathway that their identifiers have in BiGG, VMH, KEGG or MetaCyc, so a group may be only a fragment of its pathway.

1. Glycerophosphodiester phosphodiesterase (Glycerophosphocholine), EC 3.1.4.46, 3.1.4.2
   Sn-Glycero-3-phosphocholine + H2O -> H+ + Glycerol 3-phosphate + Choline  (cytoplasm)
   Genes: fig|222.366.peg.2463
   Rhea 16061, 16063; KEGG R01030; MetaNetX MNXR100410

2. Phosphatidylglycerol synthase (n-C18:0), EC 2.7.8.5
   Glycerol 3-phosphate + CDP-1,2-dioctadecanoylglycerol -> H+ + CMP + Phosphatidylglycerophosphate (dioctadecanoyl, n-C18:0)  (cytoplasm)
   Genes: fig|222.366.peg.3235
   MetaNetX MNXR102595

3. Phosphatidylglycerol phosphate phosphatase (n-C18:0), EC 3.1.3.27
   H2O + Phosphatidylglycerophosphate (dioctadecanoyl, n-C18:0) -> Phosphate + Phosphatidylglycerol (dioctadecanoyl, n-C18:0)  (cytoplasm)
   Genes: fig|222.366.peg.164
   MetaNetX MNXR102566

4. Glycerol-3-phosphate acyltransferase (C14:1), EC 2.3.1.15
   Glycerol 3-phosphate + Cis-tetradec-7-enoyl-[acyl-carrier protein] (n-C14:1) -> 1-tetradec-7-enoyl-sn-glycerol 3-phosphate + Acyl carrier protein  (cytoplasm)
   Genes: fig|222.366.peg.3124
   MetaNetX MNXR99856

5. 1-tetradec-7-enoyl-sn-glycerol 3-phosphate O-acyltransferase (n-C14:1), EC 2.3.1.51
   Cis-tetradec-7-enoyl-[acyl-carrier protein] (n-C14:1) + 1-tetradec-7-enoyl-sn-glycerol 3-phosphate -> 1,2-ditetradec-7-enoyl-sn-glycerol 3-phosphate + Acyl carrier protein  (cytoplasm)
   Genes: fig|222.366.peg.5633 or fig|222.366.peg.3589
   MetaNetX MNXR95560

6. CDP-diacylglycerol synthetase (n-C14:1), EC 2.7.7.41
   H+ + 1,2-ditetradec-7-enoyl-sn-glycerol 3-phosphate + CTP -> CDP-1,2-ditetradec-7-enoylglycerol + Diphosphate  (cytoplasm)
   Genes: fig|222.366.peg.4547
   MetaNetX MNXR97156

7. Phosphatidylglycerol synthase (n-C14:1)
   Glycerol 3-phosphate + CDP-1,2-ditetradec-7-enoylglycerol -> Phosphatidylglycerophosphate (ditetradec-7-enoyl, n-C14:1) + H+ + CMP  (cytoplasm)
   Genes: fig|222.366.peg.1283
   MetaNetX MNXR102591

8. Phosphatidylglycerol phosphate phosphatase (n-C14:1)
   Phosphatidylglycerophosphate (ditetradec-7-enoyl, n-C14:1) + H2O -> Phosphate + Phosphatidylglycerol (ditetradec-7-enoyl, n-C14:1)  (cytoplasm)
   Genes: fig|222.366.peg.164
   MetaNetX MNXR102562

9. Phosphatidylserine syntase (n-C14:1)
   L-Serine + CDP-1,2-ditetradec-7-enoylglycerol -> H+ + CMP + Phosphatidylserine (ditetradec-7-enoyl, n-C14:1)  (cytoplasm)
   Genes: fig|222.366.peg.3765
   MetaNetX MNXR103268

10. Phosphatidylserine decarboxylase (n-C14:1)
   H+ + Phosphatidylserine (ditetradec-7-enoyl, n-C14:1) -> Phosphatidylethanolamine (ditetradec-7-enoyl, n-C14:1) + CO2  (cytoplasm)
   Genes: fig|222.366.peg.5353
   MetaNetX MNXR103231

11. Glycerol-3-phosphate acyltransferase (C18:1), EC 2.3.1.15
   Glycerol 3-phosphate + Cis-octadec-11-enoyl-[acyl-carrier protein] (n-C18:1) -> 1-octadec-11-enoyl-sn-glycerol 3-phosphate + Acyl carrier protein  (cytoplasm)
   Genes: fig|222.366.peg.3124
   MetaNetX MNXR99862

12. 1-octadec-7-enoyl-sn-glycerol 3-phosphate O-acyltransferase (n-C18:1), EC 2.3.1.51
   1-octadec-11-enoyl-sn-glycerol 3-phosphate + Cis-octadec-11-enoyl-[acyl-carrier protein] (n-C18:1) -> 1,2-dioctadec-11-enoyl-sn-glycerol 3-phosphate + Acyl carrier protein  (cytoplasm)
   Genes: fig|222.366.peg.5633 or fig|222.366.peg.3589
   MetaNetX MNXR95567

13. CDP-diacylglycerol synthetase (n-C18:1), EC 2.7.7.41
   H+ + 1,2-dioctadec-11-enoyl-sn-glycerol 3-phosphate + CTP -> Diphosphate + CDP-1,2-dioctadec-11-enoylglycerol  (cytoplasm)
   Genes: fig|222.366.peg.4547
   MetaNetX MNXR97161

14. Phosphatidylglycerol synthase (n-C18:1), EC 2.7.8.5
   Glycerol 3-phosphate + CDP-1,2-dioctadec-11-enoylglycerol -> H+ + CMP + Phosphatidylglycerophosphate (dioctadec-11-enoyl, n-C18:1)  (cytoplasm)
   Genes: fig|222.366.peg.3235
   MetaNetX MNXR102596

15. Phosphatidylglycerol phosphate phosphatase (n-C18:1), EC 3.1.3.27
   H2O + Phosphatidylglycerophosphate (dioctadec-11-enoyl, n-C18:1) -> Phosphate + Phosphatidylglycerol (dioctadec-11-enoyl, n-C18:1)  (cytoplasm)
   Genes: fig|222.366.peg.164
   MetaNetX MNXR102567

16. Cyclopropane fatty acid synthase (Phosphatidylglycerol, n-C18:0), EC 2.1.1.79
   2 S-Adenosyl-L-methionine + Phosphatidylglycerol (dioctadec-11-enoyl, n-C18:1) -> 2 H+ + 2 S-Adenosyl-L-homocysteine + Cyclopropane phosphatidylglycerol (dioctadec-11,12-cyclo-anoyl, n-C18:0 cyclo)  (cytoplasm)
   Genes: fig|222.366.peg.733 or fig|222.366.peg.3290 or fig|222.366.peg.98
   MetaNetX MNXR96655

17. Phosphatidylserine syntase (n-C18:1), EC 2.7.8.8
   L-Serine + CDP-1,2-dioctadec-11-enoylglycerol -> H+ + Phosphatidylserine (dioctadec-11-enoyl, n-C18:1) + CMP  (cytoplasm)
   Genes: fig|222.366.peg.3765
   MetaNetX MNXR103272

18. Phosphatidylserine decarboxylase (n-C18:1), EC 4.1.1.65
   H+ + Phosphatidylserine (dioctadec-11-enoyl, n-C18:1) -> Phosphatidylethanolamine (dioctadec-11-enoyl, n-C18:1) + CO2  (cytoplasm)
   Genes: fig|222.366.peg.5353
   MetaNetX MNXR103235

19. Cyclopropane fatty acid synthase (Phosphatidylethanolamine, n-C18:0), EC 2.1.1.79
   2 S-Adenosyl-L-methionine + Phosphatidylethanolamine (dioctadec-11-enoyl, n-C18:1) -> 2 H+ + 2 S-Adenosyl-L-homocysteine + Cyclopropane phosphatidylethanolamine (dioctadec-11,12-cyclo-anoyl, n-C18:0 cyclo)  (cytoplasm)
   Genes: fig|222.366.peg.733 or fig|222.366.peg.3290 or fig|222.366.peg.98
   MetaNetX MNXR96654

20. Glycerol-3-phosphate acyltransferase (C14:0), EC 2.3.1.15
   Glycerol 3-phosphate + Myristoyl-ACP (n-C14:0ACP) -> 1-tetradecanoyl-sn-glycerol 3-phosphate + Acyl carrier protein  (cytoplasm)
   Genes: fig|222.366.peg.3120
   MetaNetX MNXR99855

21. 1-tetradecanoyl-sn-glycerol 3-phosphate O-acyltransferase (n-C14:0), EC 2.3.1.51
   1-tetradecanoyl-sn-glycerol 3-phosphate + Myristoyl-ACP (n-C14:0ACP) -> 1,2-ditetradecanoyl-sn-glycerol 3-phosphate + Acyl carrier protein  (cytoplasm)
   Genes: fig|222.366.peg.5633 or fig|222.366.peg.3589
   MetaNetX MNXR95559

22. CDP-diacylglycerol synthetase (n-C14:0), EC 2.7.7.41
   H+ + CTP + 1,2-ditetradecanoyl-sn-glycerol 3-phosphate -> CDP-1,2-ditetradecanoylglycerol + Diphosphate  (cytoplasm)
   Genes: fig|222.366.peg.4547
   MetaNetX MNXR97155

23. Phosphatidylglycerol synthase (n-C14:0)
   Glycerol 3-phosphate + CDP-1,2-ditetradecanoylglycerol -> H+ + Phosphatidylglycerophosphate (ditetradecanoyl, n-C14:0) + CMP  (cytoplasm)
   Genes: fig|222.366.peg.3235
   MetaNetX MNXR102590

24. Phosphatidylglycerol phosphate phosphatase (n-C14:0)
   Phosphatidylglycerophosphate (ditetradecanoyl, n-C14:0) + H2O -> Phosphate + Phosphatidylglycerol (ditetradecanoyl, n-C14:0)  (cytoplasm)
   Genes: fig|222.366.peg.164
   MetaNetX MNXR102561

25. Glycerol-3-phosphate acyltransferase (C16:0), EC 2.3.1.15
   Glycerol 3-phosphate + Palmitoyl-ACP (n-C16:0ACP) -> 1-hexadecanoyl-sn-glycerol 3-phosphate + Acyl carrier protein  (cytoplasm)
   Genes: fig|222.366.peg.3124
   MetaNetX MNXR99857

26. 1-hexadecanoyl-sn-glycerol 3-phosphate O-acyltransferase (n-C16:0), EC 2.3.1.51
   1-hexadecanoyl-sn-glycerol 3-phosphate + Palmitoyl-ACP (n-C16:0ACP) -> 1,2-dihexadecanoyl-sn-glycerol 3-phosphate + Acyl carrier protein  (cytoplasm)
   Genes: fig|222.366.peg.5633 or fig|222.366.peg.3589
   MetaNetX MNXR95561

27. CDP-diacylglycerol synthetase (n-C16:0), EC 2.7.7.41
   1,2-dihexadecanoyl-sn-glycerol 3-phosphate + H+ + CTP -> Diphosphate + CDP-1,2-dihexadecanoylglycerol  (cytoplasm)
   Genes: fig|222.366.peg.4547
   MetaNetX MNXR97157

28. Phosphatidylglycerol synthase (n-C16:0), EC 2.7.8.5
   Glycerol 3-phosphate + CDP-1,2-dihexadecanoylglycerol -> H+ + Phosphatidylglycerophosphate (dihexadecanoyl, n-C16:0) + CMP  (cytoplasm)
   Genes: fig|222.366.peg.3235
   MetaNetX MNXR102592

29. Phosphatidylglycerol phosphate phosphatase (n-C16:0), EC 3.1.3.27
   Phosphatidylglycerophosphate (dihexadecanoyl, n-C16:0) + H2O -> Phosphate + Phosphatidylglycerol (dihexadecanoyl, n-C16:0)  (cytoplasm)
   Genes: fig|222.366.peg.164
   MetaNetX MNXR102563

30. Phosphatidylserine syntase (n-C16:0), EC 2.7.8.8
   L-Serine + CDP-1,2-dihexadecanoylglycerol -> H+ + Phosphatidylserine (dihexadecanoyl, n-C16:0) + CMP  (cytoplasm)
   Genes: fig|222.366.peg.3765
   MetaNetX MNXR103269

31. Phosphatidylserine decarboxylase (n-C16:0), EC 4.1.1.65
   H+ + Phosphatidylserine (dihexadecanoyl, n-C16:0) -> Phosphatidylethanolamine (dihexadecanoyl, n-C16:0) + CO2  (cytoplasm)
   Genes: fig|222.366.peg.5353
   MetaNetX MNXR103232

32. Glycerol-3-phosphate acyltransferase (C16:1), EC 2.3.1.15
   Glycerol 3-phosphate + Cis-hexadec-9-enoyl-[acyl-carrier protein] (n-C16:1) -> 1-hexadec-9-enoyl-sn-glycerol 3-phosphate + Acyl carrier protein  (cytoplasm)
   Genes: fig|222.366.peg.3124
   MetaNetX MNXR99859

33. 1-hexadec-7-enoyl-sn-glycerol 3-phosphate O-acyltransferase (n-C16:1), EC 2.3.1.51
   Cis-hexadec-9-enoyl-[acyl-carrier protein] (n-C16:1) + 1-hexadec-9-enoyl-sn-glycerol 3-phosphate -> 1,2-dihexadec-9-enoyl-sn-glycerol 3-phosphate + Acyl carrier protein  (cytoplasm)
   Genes: fig|222.366.peg.5633 or fig|222.366.peg.3589
   MetaNetX MNXR95564

34. CDP-diacylglycerol synthetase (n-C16:1), EC 2.7.7.41
   H+ + CTP + 1,2-dihexadec-9-enoyl-sn-glycerol 3-phosphate -> CDP-1,2-dihexadec-9-enoylglycerol + Diphosphate  (cytoplasm)
   Genes: fig|222.366.peg.4547
   MetaNetX MNXR97159

35. Phosphatidylserine syntase (n-C16:1), EC 2.7.8.8
   CDP-1,2-dihexadec-9-enoylglycerol + L-Serine -> H+ + Phosphatidylserine (dihexadec-9-enoyl, n-C16:1) + CMP  (cytoplasm)
   Genes: fig|222.366.peg.3765
   MetaNetX MNXR103270

36. Phosphatidylserine decarboxylase (n-C16:1), EC 4.1.1.65
   H+ + Phosphatidylserine (dihexadec-9-enoyl, n-C16:1) -> Phosphatidylethanolamine (dihexadec-9enoyl, n-C16:1) + CO2  (cytoplasm)
   Genes: fig|222.366.peg.5353
   MetaNetX MNXR103233

37. Cyclopropane fatty acid synthase (Phosphatidylethanolamine, n-C16:0), EC 2.1.1.79
   2 S-Adenosyl-L-methionine + Phosphatidylethanolamine (dihexadec-9enoyl, n-C16:1) -> 2 H+ + Cyclopropane phosphatidylethanolamine (dihexadec-9,10-cyclo-anoyl, n-C16:0 cyclo) + 2 S-Adenosyl-L-homocysteine  (cytoplasm)
   Genes: fig|222.366.peg.733 or fig|222.366.peg.3290 or fig|222.366.peg.98
   MetaNetX MNXR96652

38. Phosphatidylglycerol synthase (n-C16:1), EC 2.7.8.5
   CDP-1,2-dihexadec-9-enoylglycerol + Glycerol 3-phosphate -> H+ + Phosphatidylglycerophosphate (dihexadec-9-enoyl, n-C16:1) + CMP  (cytoplasm)
   Genes: fig|222.366.peg.3235
   MetaNetX MNXR102594

39. Phosphatidylglycerol phosphate phosphatase (n-C16:1), EC 3.1.3.27
   Phosphatidylglycerophosphate (dihexadec-9-enoyl, n-C16:1) + H2O -> Phosphatidylglycerol (dihexadec-9-enoyl, n-C16:1) + Phosphate  (cytoplasm)
   Genes: fig|222.366.peg.164
   MetaNetX MNXR102565

40. Cyclopropane fatty acid synthase (Phosphatidylglycerol, n-C16:0), EC 2.1.1.79
   Phosphatidylglycerol (dihexadec-9-enoyl, n-C16:1) + 2 S-Adenosyl-L-methionine -> 2 H+ + 2 S-Adenosyl-L-homocysteine + Cyclopropane phosphatidylglycerol (dihexadec-9,10-cyclo-anoyl, n-C16:0 cyclo)  (cytoplasm)
   Genes: fig|222.366.peg.733 or fig|222.366.peg.3290 or fig|222.366.peg.98
   MetaNetX MNXR96653

41. Glycerol-3-phosphate acyltransferase (C12:0), EC 2.3.1.15
   Glycerol 3-phosphate + Dodecanoyl-ACP (n-C12:0ACP) -> 1-dodecanoyl-sn-glycerol 3-phosphate + Acyl carrier protein  (cytoplasm)
   Genes: fig|222.366.peg.3124
   MetaNetX MNXR99854

42. 1-tetradecanoyl-sn-glycerol 3-phosphate O-acyltransferase (n-C12:0), EC 2.3.1.51
   Dodecanoyl-ACP (n-C12:0ACP) + 1-dodecanoyl-sn-glycerol 3-phosphate -> 1,2-didodecanoyl-sn-glycerol 3-phosphate + Acyl carrier protein  (cytoplasm)
   Genes: fig|222.366.peg.5633 or fig|222.366.peg.3589
   MetaNetX MNXR95558

43. CDP-diacylglycerol synthetase (n-C12:0), EC 2.7.7.41
   H+ + CTP + 1,2-didodecanoyl-sn-glycerol 3-phosphate -> CDP-1,2-didodecanoylglycerol + Diphosphate  (cytoplasm)
   Genes: fig|222.366.peg.4547
   MetaNetX MNXR97154

44. Phosphatidylglycerol synthase (n-C12:0), EC 2.7.8.5
   CDP-1,2-didodecanoylglycerol + Glycerol 3-phosphate -> H+ + CMP + Phosphatidylglycerophosphate (didodecanoyl, n-C12:0)  (cytoplasm)
   Genes: fig|222.366.peg.3235
   MetaNetX MNXR102589

45. Phosphatidylglycerol phosphate phosphatase (n-C14:0), EC 3.1.3.27
   H2O + Phosphatidylglycerophosphate (didodecanoyl, n-C12:0) -> Phosphate + Phosphatidylglycerol (didodecanoyl, n-C12:0)  (cytoplasm)
   Genes: fig|222.366.peg.164
   MetaNetX MNXR102560

46. Phosphatidylserine syntase (n-C12:0), EC 2.7.8.8
   CDP-1,2-didodecanoylglycerol + L-Serine -> H+ + Phosphatidylserine (didodecanoyl, n-C12:0) + CMP  (cytoplasm)
   Genes: fig|222.366.peg.3765
   MetaNetX MNXR103266

47. Phosphatidylserine decarboxylase (n-C12:0), EC 4.1.1.65
   H+ + Phosphatidylserine (didodecanoyl, n-C12:0) -> Phosphatidylethanolamine (didodecanoyl, n-C12:0) + CO2  (cytoplasm)
   Genes: fig|222.366.peg.5353
   MetaNetX MNXR103229

48. Acyl-phosphate:glycerol-3-phosphate acyltransferase (C12:0)
   Glycerol 3-phosphate + Dodecanoly-phosphate (n-C12:0) -> H+ + Phosphate + 1-dodecanoyl-sn-glycerol 3-phosphate  (cytoplasm)
   Genes: fig|222.366.peg.2477
   MetaNetX MNXR95869

49. Acyl-phosphate:glycerol-3-phosphate acyltransferase (C18:0)
   Glycerol 3-phosphate + Octadecanoyl-phosphate (n-C18:0) -> H+ + Phosphate + 1-octadecanoyl-sn-glycerol 3-phosphate  (cytoplasm)
   Genes: fig|222.366.peg.2477
   MetaNetX MNXR95874

50. 1-octadecanoyl-sn-glycerol 3-phosphate O-acyltransferase (n-C18:0), EC 2.3.1.51
   Octadecanoyl-ACP (n-C18:0ACP) + 1-octadecanoyl-sn-glycerol 3-phosphate -> 1,2-dioctadecanoyl-sn-glycerol 3-phosphate + Acyl carrier protein  (cytoplasm)
   Genes: fig|222.366.peg.5633 or fig|222.366.peg.3589
   MetaNetX MNXR95565

51. CDP-diacylglycerol synthetase (n-C18:0), EC 2.7.7.41
   H+ + CTP + 1,2-dioctadecanoyl-sn-glycerol 3-phosphate -> CDP-1,2-dioctadecanoylglycerol + Diphosphate  (cytoplasm)
   Genes: fig|222.366.peg.4547
   MetaNetX MNXR97160

52. Phosphatidylserine syntase (n-C18:0), EC 2.7.8.8
   L-Serine + CDP-1,2-dioctadecanoylglycerol -> H+ + Phosphatidylserine (dioctadecanoyl, n-C18:0) + CMP  (cytoplasm)
   Genes: fig|222.366.peg.3765
   MetaNetX MNXR103271

53. Phosphatidylserine decarboxylase (n-C18:0), EC 4.1.1.65
   H+ + Phosphatidylserine (dioctadecanoyl, n-C18:0) -> Phosphatidylethanolamine (dioctadecanoyl, n-C18:0) + CO2  (cytoplasm)
   Genes: fig|222.366.peg.5353
   MetaNetX MNXR103234

54. Acyl-phosphate:glycerol-3-phosphate acyltransferase (C16:1)
   Glycerol 3-phosphate + Hexadecanoyl-phosphate (n-C16:1) -> H+ + Phosphate + 1-hexadec-9-enoyl-sn-glycerol 3-phosphate  (cytoplasm)
   Genes: fig|222.366.peg.2477
   MetaNetX MNXR95873

55. Acyl-phosphate:glycerol-3-phosphate acyltransferase (C16:0)
   Glycerol 3-phosphate + Hexadecanoyl-phosphate (n-C16:0) -> H+ + 1-hexadecanoyl-sn-glycerol 3-phosphate + Phosphate  (cytoplasm)
   Genes: fig|222.366.peg.2477
   MetaNetX MNXR95872

56. Acyl-phosphate:glycerol-3-phosphate acyltransferase (C18:1)
   Glycerol 3-phosphate + Octadecanoyl-phosphate (n-C18:1) -> 1-octadec-11-enoyl-sn-glycerol 3-phosphate + H+ + Phosphate  (cytoplasm)
   Genes: fig|222.366.peg.2477
   MetaNetX MNXR95875

57. Acyl-phosphate:glycerol-3-phosphate acyltransferase (C14:1)
   Glycerol 3-phosphate + Tetradecanoyl-phosphate (n-C14:1) -> H+ + Phosphate + 1-tetradec-7-enoyl-sn-glycerol 3-phosphate  (cytoplasm)
   Genes: fig|222.366.peg.2477
   MetaNetX MNXR95871

58. Acyl-phosphate:glycerol-3-phosphate acyltransferase (C14:0)
   Glycerol 3-phosphate + Tetradecanoyl-phosphate (n-C14:0) -> H+ + Phosphate + 1-tetradecanoyl-sn-glycerol 3-phosphate  (cytoplasm)
   Genes: fig|222.366.peg.2477
   MetaNetX MNXR95870

59. Glycerol-3-phosphate acyltransferase (C18:0), EC 2.3.1.15
   Glycerol 3-phosphate + Octadecanoyl-ACP (n-C18:0ACP) -> 1-octadecanoyl-sn-glycerol 3-phosphate + Acyl carrier protein  (cytoplasm)
   Genes: fig|222.366.peg.2477
   MetaNetX MNXR99860

60. Glycerophosphodiester phosphodiesterase (Glycerophosphoinositol), EC 3.1.4.44
   H2O + Sn-Glycero-3-phospho-1-inositol -> H+ + Glycerol 3-phosphate + Myo-Inositol  (cytoplasm)
   Genes: fig|222.366.peg.2463
   Rhea 16502, 16501; KEGG R01193; MetaNetX MNXR100414

61. Glycerophosphodiester phosphodiesterase (Glycerophosphocholine), EC 3.1.4.46, 3.1.4.2
   H2O + Sn-Glycero-3-phosphocholine -> H+ + Choline + Glycerol 3-phosphate  (periplasm)
   Genes: fig|222.366.peg.2463
   Rhea 16061, 16063; KEGG R01030; MetaNetX MNXR100410

62. Glycerophosphodiester phosphodiesterase (Glycerophosphoserine), EC 3.1.4.46
   H2O + Glycerophosphoserine -> H+ + L-Serine + Glycerol 3-phosphate  (periplasm)
   Genes: fig|222.366.peg.2463
   Rhea 29877, 29875; MetaNetX MNXR100412

63. Glycerophosphodiester phosphodiesterase (Glycerophosphoglycerol), EC 3.1.4.46
   Glycerophosphoglycerol + H2O -> H+ + Glycerol 3-phosphate + Glycerol  (cytoplasm)
   Genes: fig|222.366.peg.2463
   MetaNetX MNXR100413

64. Lysophospholipase L2 (2-acylglycerophosphoethanolamine, n-C18:0), EC 3.1.1.5
   H2O + 2-Acyl-sn-glycero-3-phosphoethanolamine (n-C18:0) -> H+ + Octadecanoate (n-C18:0) + Sn-Glycero-3-phosphoethanolamine  (cytoplasm)
   Genes: fig|222.366.peg.5118
   MetaNetX MNXR101188

65. Glycerophosphodiester phosphodiesterase (Glycerophosphoethanolamine), EC 3.1.4.46, 3.1.4.2
   Sn-Glycero-3-phosphoethanolamine + H2O -> H+ + Glycerol 3-phosphate + Ethanolamine  (cytoplasm)
   Genes: fig|222.366.peg.2463
   Rhea 29320, 29322; KEGG R01470; MetaNetX MNXR100411

66. 2-acyl-glycerophospho-glycerol acyltransferase (n-C18:0)
   Octadecanoate (n-C18:0) + 2-Acyl-sn-glycero-3-phosphoglycerol (n-C18:0) + ATP -> Diphosphate + Phosphatidylglycerol (dioctadecanoyl, n-C18:0) + AMP  (cytoplasm)
   Genes: fig|222.366.peg.5653
   MetaNetX MNXR94776

67. 2-acyl-glycerophospho-ethanolamine acyltransferase (n-C18:0), EC 2.3.1.40
   Octadecanoate (n-C18:0) + ATP + 2-Acyl-sn-glycero-3-phosphoethanolamine (n-C18:0) -> Diphosphate + Phosphatidylethanolamine (dioctadecanoyl, n-C18:0) + AMP  (cytoplasm)
   Genes: fig|222.366.peg.3536 or fig|222.366.peg.1511 or fig|222.366.peg.3265 or fig|222.366.peg.4966 or fig|222.366.peg.2852 or fig|222.366.peg.5653
   MetaNetX MNXR94762

68. Apolipoprotein N-acyltransferase (phosphatidylethanolamine, periplasm)
   Applipoprotein + Phosphatidylethanolamine (dihexadecanoyl, n-C16:0) -> Lipoprotein + 2-Acyl-sn-glycero-3-phosphoethanolamine (n-C16:0)  (periplasm)
   Genes: fig|222.366.peg.4365
   MetaNetX MNXR95782

69. Phosphatidylglycerol phosphate phosphatase (periplasm, n-C14:0)
   H2O + Phosphatidylglycerophosphate (ditetradecanoyl, n-C14:0) -> Phosphatidylglycerol (ditetradecanoyl, n-C14:0) + Phosphate  (periplasm)
   Genes: fig|222.366.peg.164
   MetaNetX MNXR102561

70. Cardiolipin synthase (periplasmic, n-C14:0)
   2 Phosphatidylglycerol (ditetradecanoyl, n-C14:0) <-> Cardiolipin (tetratetradecanoyl, n-C14:0) + Glycerol  (periplasm)
   Genes: fig|222.366.peg.4818 or fig|222.366.peg.1285 or fig|222.366.peg.3140
   MetaNetX MNXR96782

71. Cardiolipin synthase (periplasmic, n-C18:0)
   2 Phosphatidylglycerol (dioctadecanoyl, n-C18:0) <-> Glycerol + Cardiolipin (tetraoctadecanoyl, n-C18:0)  (periplasm)
   Genes: fig|222.366.peg.4818
   MetaNetX MNXR96787

72. Cardiolipin synthase (periplasmic, n-C18:1)
   2 Phosphatidylglycerol (dioctadec-11-enoyl, n-C18:1) <-> Glycerol + Cardiolipin (tetraoctadec-11-enoyl, n-C18:1)  (periplasm)
   Genes: fig|222.366.peg.4818 or fig|222.366.peg.3140
   MetaNetX MNXR96788

73. Cardiolipin synthase (periplasmic, n-C12:0)
   2 Phosphatidylglycerol (didodecanoyl, n-C12:0) <-> Cardiolipin (tetradodecanoyl, n-C12:0) + Glycerol  (periplasm)
   Genes: fig|222.366.peg.4818
   MetaNetX MNXR96781

74. Cardiolipin synthase (periplasmic, n-C16:0)
   2 Phosphatidylglycerol (dihexadecanoyl, n-C16:0) <-> Glycerol + Cardiolipin (tetrahexadecanoyl, n-C16:0)  (periplasm)
   Genes: fig|222.366.peg.4818
   MetaNetX MNXR96784

75. Cardiolipin synthase (periplasmic, n-C14:1)
   2 Phosphatidylglycerol (ditetradec-7-enoyl, n-C14:1) <-> Cardiolipin (tetratetradec-7-enoyl, n-C14:1) + Glycerol  (periplasm)
   Genes: fig|222.366.peg.4818 or fig|222.366.peg.1285 or fig|222.366.peg.3140
   MetaNetX MNXR96783

76. Cardiolipin synthase (periplasmic, n-C16:1)
   2 Phosphatidylglycerol (dihexadec-9-enoyl, n-C16:1) <-> Glycerol + Cardiolipin (tetrahexadec-9-enoyl, n-C16:1)  (periplasm)
   MetaNetX MNXR96786

77. Cardiolipin hydrolase (periplasm, n-C16:1)
   H2O + Cardiolipin (tetrahexadec-9-enoyl, n-C16:1) -> H+ + 1,2-dihexadec-9-enoyl-sn-glycerol 3-phosphate + Phosphatidylglycerol (dihexadec-9-enoyl, n-C16:1)  (periplasm)
   MetaNetX MNXR96778

78. Phosphatidylglycerol phosphate phosphatase (periplasm, n-C14:1)
   H2O + Phosphatidylglycerophosphate (ditetradec-7-enoyl, n-C14:1) -> Phosphatidylglycerol (ditetradec-7-enoyl, n-C14:1) + Phosphate  (periplasm)
   Genes: fig|222.366.peg.164
   MetaNetX MNXR102562

79. Phospholipase A2 (phosphatidylglycerol, n-C14:1) (periplasm)
   H2O + Phosphatidylglycerol (ditetradec-7-enoyl, n-C14:1) -> H+ + Tetradecenoate (n-C14:1) + 1-Acyl-sn-glycero-3-phosphoglycerol (n-C14:1)  (periplasm)
   Genes: fig|222.366.peg.3202
   MetaNetX MNXR103005

80. Lysophospholipase L1 (2-acylglycerophosphoglycerol, n-C14:1) (periplasm)
   H2O + 1-Acyl-sn-glycero-3-phosphoglycerol (n-C14:1) -> H+ + Tetradecenoate (n-C14:1) + Glycerophosphoglycerol  (periplasm)
   Genes: fig|222.366.peg.2460
   MetaNetX MNXR101157

Subsystem: Glycerophospholipid metabolism